# Terpenoid backbone biosynthesis - Staphylococcus aureus subsp. aureus ST228/18583 (MRSA)
KEGG pathway sauy00900
Organism: Staphylococcus aureus subsp. aureus ST228/18583 (MRSA) (Prokaryotes > Bacteria > Bacilli > Staphylococcus)
Genes are placed on KEGG's reference pathway by orthology. The organism may not use every step.
Class: Metabolism > Metabolism of terpenoids and polyketides

Terpenoids, also known as isoprenoids, are a large class of natural products consisting of isoprene (C5) units. There are two biosynthetic pathways, the mevalonate pathway and the non-mevalonate pathway or the MEP/DOXP pathway, for the terpenoid building blocks: isopentenyl diphosphate (IPP) and dimethylallyl diphosphate (DMAPP). The action of prenyltransferases then generates higher-order building blocks: geranyl diphosphate (GPP), farsenyl diphosphate (FPP), and geranylgeranyl diphosphate (GGPP), which are the precursors of monoterpenoids (C10), sesquiterpenoids (C15), and diterpenoids (C20), respectively. Condensation of these building blocks gives rise to the precursors of sterols (C30) and carotenoids (C40). The MEP/DOXP pathway is absent in higher animals and fungi, but in green plants the MEP/DOXP and mevalonate pathways co-exist in separate cellular compartments. The MEP/DOXP pathway, operating in the plastids, is responsible for the formation of essential oil monoterpenes and linalyl acetate, some sesquiterpenes, diterpenes, and carotenoids and phytol. The mevalonate pathway, operating in the cytosol, gives rise to triterpenes, sterols, and most sesquiterpenes.

[C10-C20 isoprenoid biosynthesis, bacteria (module M00364, complete in this genome)]
Step 1: Dimethylallyl diphosphate + Isopentenyl diphosphate => Geranyl diphosphate. Dimethylallyl diphosphate + Isopentenyl diphosphate <=> Diphosphate + Geranyl diphosphate (R01658, EC 2.5.1.1). Catalysed by geranylgeranyl diphosphate synthase, type II: ispA (SAI8T7_1011070).
Step 2: Geranyl diphosphate + Isopentenyl diphosphate => trans,trans-Farnesyl diphosphate. Geranyl diphosphate + Isopentenyl diphosphate <=> Diphosphate + trans,trans-Farnesyl diphosphate (R02003, EC 2.5.1.10). Catalysed by geranylgeranyl diphosphate synthase, type II: ispA.
Step 3: trans,trans-Farnesyl diphosphate + Isopentenyl diphosphate => Geranylgeranyl diphosphate. trans,trans-Farnesyl diphosphate + Isopentenyl diphosphate <=> Diphosphate + Geranylgeranyl diphosphate (R02061, EC 2.5.1.29). Catalysed by geranylgeranyl diphosphate synthase, type II: ispA.

[C5 isoprenoid biosynthesis, mevalonate pathway (module M00095, partly present)]
Step 1: Acetyl-CoA <=> Acetoacetyl-CoA. 2 Acetyl-CoA <=> CoA + Acetoacetyl-CoA (R00238, EC 2.3.1.9). Catalysed by acetyl-CoA C-acetyltransferase: SAI8T7_1002720, SAI8T7_1004460.
Step 2: Acetoacetyl-CoA + Acetyl-CoA => (S)-3-Hydroxy-3-methylglutaryl-CoA. (S)-3-Hydroxy-3-methylglutaryl-CoA + CoA <=> Acetyl-CoA + H2O + Acetoacetyl-CoA (R01978, EC 2.3.3.10). Catalysed by hydroxymethylglutaryl-CoA synthase: mvaS (SAI8T7_1018930).
Step 3: (S)-3-Hydroxy-3-methylglutaryl-CoA => (R)-Mevalonate. Reaction R02082. No gene is listed for this step.
Step 4: (R)-Mevalonate => (R)-5-Phosphomevalonate. ATP + (R)-Mevalonate <=> ADP + (R)-5-Phosphomevalonate (R02245, EC 2.7.1.36). Catalysed by mevalonate kinase: mvaK1 (SAI8T7_1004550).
Step 5: (R)-5-Phosphomevalonate => (R)-5-Diphosphomevalonate. ATP + (R)-5-Phosphomevalonate <=> ADP + (R)-5-Diphosphomevalonate (R03245, EC 2.7.4.2). Catalysed by phosphomevalonate kinase: mvaK2 (SAI8T7_1004570).
Step 6: (R)-5-Diphosphomevalonate => Isopentenyl diphosphate. ATP + (R)-5-Diphosphomevalonate <=> ADP + Orthophosphate + Isopentenyl diphosphate + CO2 (R01121, EC 4.1.1.33). Catalysed by diphosphomevalonate decarboxylase: mvaD (SAI8T7_1004560).
Step 7: Isopentenyl diphosphate <=> Dimethylallyl diphosphate (R01123, EC 5.3.3.2). Catalysed by isopentenyl-diphosphate Delta-isomerase: fni (SAI8T7_1017350).

[Further reactions]
* (S)-3-Hydroxy-3-methylglutaryl-CoA <=> (R)-Mevalonate. (R)-Mevalonate + CoA + 2 NAD+ <=> (S)-3-Hydroxy-3-methylglutaryl-CoA + 2 NADH + 2 H+ (R02081, EC 1.1.1.88). Catalysed by hydroxymethylglutaryl-CoA reductase: SAI8T7_1018920.
* 4-(Cytidine 5'-diphospho)-2-C-methyl-D-erythritol => 2-Phospho-4-(cytidine 5'-diphospho)-2-C-methyl-D-erythritol. 4-(Cytidine 5'-diphospho)-2-C-methyl-D-erythritol + ATP <=> 2-Phospho-4-(cytidine 5'-diphospho)-2-C-methyl-D-erythritol + ADP (R05634, EC 2.7.1.148). Catalysed by 4-diphosphocytidyl-2-C-methyl-D-erythritol kinase: ispE (SAI8T7_1003670).
* trans,trans-Farnesyl diphosphate => di-trans,poly-cis-Undecaprenyl diphosphate. trans,trans-Farnesyl diphosphate + 8 Isopentenyl diphosphate <=> di-trans,poly-cis-Undecaprenyl diphosphate + 8 Diphosphate (R06447, EC 2.5.1.31). Catalysed by undecaprenyl diphosphate synthase: uppS (SAI8T7_1009040).
* trans,trans-Farnesyl diphosphate => all-trans-Heptaprenyl diphosphate. trans,trans-Farnesyl diphosphate + 4 Isopentenyl diphosphate <=> all-trans-Heptaprenyl diphosphate + 4 Diphosphate (R09247, EC 2.5.1.30). Catalysed by heptaprenyl diphosphate synthase component 1: SAI8T7_1010650; heptaprenyl diphosphate synthase component 2: gerCC (SAI8T7_1010630).

[Compounds on the reference map, across all species]
Pyruvate; Acetyl-CoA; D-Glyceraldehyde 3-phosphate; Isopentenyl diphosphate; Dimethylallyl diphosphate; Acetoacetyl-CoA; Geranyl diphosphate; Geranylgeranyl diphosphate; (S)-3-Hydroxy-3-methylglutaryl-CoA; (R)-Mevalonate; trans,trans-Farnesyl diphosphate; (R)-5-Phosphomevalonate; (2E,6E)-Farnesol; (R)-5-Diphosphomevalonate; all-trans-Hexaprenyl diphosphate; cis-1,4-Polyisoprene; 2-trans,6-trans-Farnesal; all-trans-Nonaprenyl diphosphate; all-trans-Octaprenyl diphosphate; all-trans-Heptaprenyl diphosphate; all-trans-Pentaprenyl diphosphate; Protein C-terminal S-farnesyl-L-cysteine; di-trans,poly-cis-Undecaprenyl diphosphate; Protein C-terminal S-farnesyl-L-cysteine methyl ester; Phytyl diphosphate; ditrans,polycis-Polyprenyl diphosphate; Polyprenol; 2-C-Methyl-D-erythritol 4-phosphate; 4-(Cytidine 5'-diphospho)-2-C-methyl-D-erythritol; 2-Phospho-4-(cytidine 5'-diphospho)-2-C-methyl-D-erythritol; 1-Deoxy-D-xylulose 5-phosphate; 2-C-Methyl-D-erythritol 2,4-cyclodiphosphate; 1-Hydroxy-2-methyl-2-butenyl 4-diphosphate; Isoprene; 2-cis,6-trans-Farnesyl diphosphate; all-trans-Decaprenyl diphosphate; trans,octacis-Decaprenyl diphosphate; Farnesylcysteine; 2-cis,6-cis-Farnesyl diphosphate; tritrans,heptacis-Undecaprenyl diphosphate; trans,polycis-Polyprenyl diphosphate; S-Farnesyl protein; trans,trans-Farnesyl phosphate; Isopentenyl phosphate; (R)-Mevalonate 3-phosphate; (R)-Mevalonate 3,5-bisphosphate; trans-Anhydromevalonate 5-phosphate

[Modules complete in this genome]
* C10-C20 isoprenoid biosynthesis, bacteria (M00364)

[Related pathways]
* Glycolysis / Gluconeogenesis; Ubiquinone and other terpenoid-quinone biosynthesis; Cysteine and methionine metabolism; Carotenoid biosynthesis
